One subsystem of Lactobacillus plantarum strain XJ25 (Tjmoutinho/Lactobacillus), a genome-scale metabolic model of Lactiplantibacillus plantarum: 4 reactions and 7 genes.
The model file names no subsystems; reactions are grouped by the subsystem or pathway that their identifiers have in BiGG, VMH, KEGG or MetaCyc, so a group may be only a fragment of its pathway.

reaction | equation | compartment | EC | gene rule | PMID
Sedoheptulose 1,7-bisphosphate D-glyceraldehyde-3-phosphate-lyase | Sedoheptulose 1,7-bisphosphate <-> Glycerone-phosphate + D-Erythrose4-phosphate | cytosol | 4.1.2.-, 4.1.2.13 | 1590_._290_._peg_._346 | -
D-Fructose 6-phosphate:D-glyceraldehyde-3-phosphate glycolaldehyde transferase | D-fructose-6-phosphate + Glyceraldehyde3-phosphate <-> D-Xylulose5-phosphate + D-Erythrose4-phosphate | cytosol | 2.2.1.1 | 1590_._290_._peg_._1480 or 1590_._290_._peg_._2073 or 1590_._290_._peg_._2626 | -
Sedoheptulose 1,7-bisphosphate 1-phosphohydrolase | H2O + Sedoheptulose 1,7-bisphosphate -> Phosphate + Sedoheptulose7-phosphate | cytosol | 3.1.3.11, 3.1.3.37 | 1590_._290_._peg_._2361 | -
D-fructose-6-phosphate D-erythrose-4-phosphate-lyase (adding phosphate; acetyl-phosphate-forming) | Phosphate + D-fructose-6-phosphate -> H2O + Acetylphosphate + D-Erythrose4-phosphate | cytosol | 4.1.2.22 | 1590_._290_._peg_._2613 or 1590_._290_._peg_._2837 | -

Subsystem: Carbon fixation in photosynthetic organisms